A KEGG organism pathway
Organism: Xanthomonas sp. SI (Prokaryotes > Bacteria > other Gammaproteobacteria > Xanthomonas)
Derived from the reference map by orthology, which does not show that the pathway is active here.
Only part of this genome's gene assignments is listed here.

Reactions:
- L-Tyrosine <=> 3-(4-Hydroxyphenyl)pyruvate. L-Tyrosine + 2-Oxoglutarate <=> 3-(4-Hydroxyphenyl)pyruvate + L-Glutamate (R00734, EC 2.6.1.57, 2.6.1.9). Catalysed by histidinol-phosphate aminotransferase: HEP75_00891, HEP75_02203, HEP75_02580; aromatic-amino-acid transaminase: HEP75_00026.
- Prephenate => 3-(4-Hydroxyphenyl)pyruvate. Prephenate + NAD+ <=> 3-(4-Hydroxyphenyl)pyruvate + CO2 + NADH + H+ (R01728, EC 1.3.1.12). Catalysed by prephenate dehydrogenase: HEP75_02653.

This pathway is Novobiocin biosynthesis - Xanthomonas sp. SI.
KEGG pathway xai00401
Class: Metabolism > Biosynthesis of other secondary metabolites
